Cardiolipin Biosynthesis CL(18:2(9Z,12Z)/22:6(4Z,7Z,10Z,13Z,16Z,19Z)/16:1(9Z)/18:1(9Z)) (SMP0255753, PW257524)

Organism: Homo sapiens
Category: Metabolic

Summary:
Cardiolipin (CL) is an important component of the inner mitochondrial membrane where it constitutes about 20% of the total lipid composition. It is essential for the optimal function of numerous enzymes that are involved in mitochondrial energy metabolism (Wikipedia). Cardiolipin biosynthesis occurs mainly in the mitochondria, but there also exists an alternative synthesis route for CDP-diacylglycerol that takes place in the endoplasmic reticulum. This second route may supplement this pathway. All membrane-localized enzymes are coloured dark green in the image. First, dihydroxyacetone phosphate (or glycerone phosphate) from glycolysis is used by the cytosolic enzyme glycerol-3-phosphate dehydrogenase [NAD(+)] to synthesize sn-glycerol 3-phosphate. Second, the mitochondrial outer membrane enzyme glycerol-3-phosphate acyltransferase esterifies an acyl-group to the sn-1 position of sn-glycerol 3-phosphate to form 1-acyl-sn-glycerol 3-phosphate (lysophosphatidic acid or LPA). Third, the enzyme 1-acyl-sn-glycerol-3-phosphate acyltransferase converts LPA into phosphatidic acid (PA or 1,2-diacyl-sn-glycerol 3-phosphate) by esterifying an acyl-group to the sn-2 position of the glycerol backbone. PA is then transferred to the inner mitochondrial membrane to continue cardiolipin synthesis. Fourth, magnesium-dependent phosphatidate cytidylyltransferase catalyzes the conversion of PA into CDP-diacylglycerol. Fifth, CDP-diacylglycerol--glycerol-3-phosphate 3-phosphatidyltransferase synthesizes phosphatidylglycerophosphate (PGP). Sixth, phosphatidylglycerophosphatase and protein-tyrosine phosphatase dephosphorylates PGP to form phosphatidylglycerol (PG). Last, cardiolipin synthase catalyzes the synthesis of cardiolipin by transferring a phosphatidyl group from a second CDP-diacylglycerol to PG. It requires a divalent metal cation cofactor.

Reactions among these elements:
1. Dihydroxyacetone phosphate + NADH => Glycerol 3-phosphate + NAD; catalyst: Glycerol-3-phosphate dehydrogenase [NAD(+)], cytoplasmic (GPD1)
2. Linoleoyl-CoA + Glycerol 3-phosphate => Coenzyme A + LysoPA(18:2(9Z,12Z)/0:0); catalyst: Glycerol-3-phosphate acyltransferase (GPAM), glycerol-3-phosphate acyltransferase
3. LysoPA(18:2(9Z,12Z)/0:0) + Docosahexaenoyl-CoA => PA(18:2(9Z,12Z)/22:6(4Z,7Z,10Z,13Z,16Z,19Z)) + Coenzyme A; catalyst: 1-Acyl-sn-glycerol-3-phosphate acyltransferase epsilon (AGPAT5)
4. Cytidine triphosphate + PA(18:2(9Z,12Z)/22:6(4Z,7Z,10Z,13Z,16Z,19Z)) => Pyrophosphate + CDP-DG(18:2(9Z,12Z)/22:6(4Z,7Z,10Z,13Z,16Z,19Z)); catalyst: Phosphatidate cytidylyltransferase 2 (CDS2)
5. CDP-DG(18:2(9Z,12Z)/22:6(4Z,7Z,10Z,13Z,16Z,19Z)) + Glycerol 3-phosphate => PGP(18:2(9Z,12Z)/22:6(4Z,7Z,10Z,13Z,16Z,19Z)) + Cytidine monophosphate; catalyst: CDP-diacylglycerol--glycerol-3-phosphate 3-phosphatidyltransferase, mitochondrial (PGS1)

Proteins:
Glycerol-3-phosphate dehydrogenase [NAD(+)], cytoplasmic (GPD1, P21695); 1-Acyl-sn-glycerol-3-phosphate acyltransferase epsilon (AGPAT5, Q9NUQ2); Phosphatidate cytidylyltransferase 2 (CDS2, O95674); CDP-diacylglycerol--glycerol-3-phosphate 3-phosphatidyltransferase, mitochondrial (PGS1, Q32NB8); Phosphatidylglycerophosphatase and protein-tyrosine phosphatase 1 (PTPMT1, Q8WUK0); Cardiolipin synthase (CRLS1, Q9UJA2); Glycerol-3-phosphate acyltransferase

Genes in the diagram:
GPAM

Metabolites:
CDP-DG(16:1(9Z)/18:1(9Z)); CDP-DG(18:2(9Z,12Z)/22:6(4Z,7Z,10Z,13Z,16Z,19Z)); Coenzyme A; Cytidine monophosphate; Cytidine triphosphate; Dihydroxyacetone phosphate; Docosahexaenoyl-CoA; Glycerol 3-phosphate; Hydrogen Ion; Linoleoyl-CoA; LysoPA(18:2(9Z,12Z)/0:0); NAD; NADH; PA(18:2(9Z,12Z)/22:6(4Z,7Z,10Z,13Z,16Z,19Z)); PG(16:0/16:0); PGP(18:2(9Z,12Z)/22:6(4Z,7Z,10Z,13Z,16Z,19Z)); Phosphate; Pyrophosphate; Water

References:
PMID 16678169, PMID 21173190, PMID 22409430, PMID 16460752, PMID 24549054, PMID 7772607, PMID 14702039, PMID 17974005